Fatty acid oxidation in Enterococcus faecalis TX0309B
Subsystem of AGORA2 Enterococcus faecalis TX0309B, a genome-scale metabolic model of Enterococcus faecalis TX0309B, version 2.01. It holds 5 reactions and 10 genes.

1. O-Acylcarnitine acylhydrolase
   H2O + O-Acylcarnitine ⇌ R total + L-Carnitine + H+  (cytosol)
   Genes: WP_002355326.1 or HMPREF9507_RS13045

2. Acetyl Coenzyme A Carboxylase, EC 6.4.1.2
   Acetyl-CoA + ATP + Bicarbonate → ADP + H+ + Malonyl-CoA + phosphate  (cytosol)
   Genes: HMPREF9507_RS15840

3. Malonyl Coenzyme A-Acp Transacylase, EC 2.3.1.85
   acyl carrier protein + Malonyl-CoA ⇌ CoA + Malonyl-[acyl-carrier protein]  (cytosol)
   Genes: HMPREF9507_RS09320 or WP_002356280.1

4. Acetyl Coenzyme A Acp Transacylase, EC 2.3.1.38
   acyl carrier protein + Acetyl-CoA ⇌ Acetyl-ACP + CoA  (cytosol)
   Genes: HMPREF9507_RS09305 and (HMPREF9507_RS09330 or HMPREF9507_RS11700)

5. Palmitoyl-CoA:retinol O-acyltransferase
   O2 + Palmitoyl-CoA (n-C16:0CoA) + All-trans-Retinol → Retinyl Palmitate + CoA + H2O  (cytosol)
   Genes: HMPREF9507_RS14525 or WP_002355836.1